A KEGG organism pathway
Organism: Mannheimia haemolytica D171 (Prokaryotes > Bacteria > other Gammaproteobacteria > Mannheimia)
The steps and any description are KEGG's general ones. This genome's genes are matched to them by orthology.

[Reactions]
- 1-Hydroxymethylnaphthalene => 1-Naphthaldehyde. 1-Hydroxymethylnaphthalene + NAD+ <=> 1-Naphthaldehyde + NADH + H+ (R06917, EC 1.1.1.1). Catalysed by acetaldehyde dehydrogenase / alcohol dehydrogenase: J450_02880.
- (2-Naphthyl)methanol => 2-Naphthaldehyde. (2-Naphthyl)methanol + NAD+ <=> 2-Naphthaldehyde + NADH + H+ (R06927, EC 1.1.1.1). Catalysed by acetaldehyde dehydrogenase / alcohol dehydrogenase: J450_02880.

Name of this pathway: Naphthalene degradation - Mannheimia haemolytica D171
KEGG pathway mham00626
Class: Metabolism > Xenobiotics biodegradation and metabolism
